Cardiolipin Biosynthesis CL(i-12:0/13:0/13:0/16:0) (SMP0305717)

Organism: Mus musculus
Category: Metabolite Pathway / Metabolic

Description
Cardiolipin (CL) is an important component of the inner mitochondrial membrane where it constitutes about 20% of the total lipid composition. It is essential for the optimal function of numerous enzymes that are involved in mitochondrial energy metabolism (Wikipedia). Cardiolipin biosynthesis occurs mainly in the mitochondria, but there also exists an alternative synthesis route for CDP-diacylglycerol that takes place in the endoplasmic reticulum. This second route may supplement this pathway. All membrane-localized enzymes are coloured dark green in the image. First, dihydroxyacetone phosphate (or glycerone phosphate) from glycolysis is used by the cytosolic enzyme glycerol-3-phosphate dehydrogenase [NAD(+)] to synthesize sn-glycerol 3-phosphate. Second, the mitochondrial outer membrane enzyme glycerol-3-phosphate acyltransferase esterifies an acyl-group to the sn-1 position of sn-glycerol 3-phosphate to form 1-acyl-sn-glycerol 3-phosphate (lysophosphatidic acid or LPA). Third, the enzyme 1-acyl-sn-glycerol-3-phosphate acyltransferase converts LPA into phosphatidic acid (PA or 1,2-diacyl-sn-glycerol 3-phosphate) by esterifying an acyl-group to the sn-2 position of the glycerol backbone. PA is then transferred to the inner mitochondrial membrane to continue cardiolipin synthesis. Fourth, magnesium-dependent phosphatidate cytidylyltransferase catalyzes the conversion of PA into CDP-diacylglycerol. Fifth, CDP-diacylglycerol--glycerol-3-phosphate 3-phosphatidyltransferase synthesizes phosphatidylglycerophosphate (PGP). Sixth, phosphatidylglycerophosphatase and protein-tyrosine phosphatase dephosphorylates PGP to form phosphatidylglycerol (PG). Last, cardiolipin synthase catalyzes the synthesis of cardiolipin by transferring a phosphatidyl group from a second CDP-diacylglycerol to PG. It requires a divalent metal cation cofactor.

References
PMID 3027100, PMID 3755721, PMID 3015943, PMID 1721057, PMID 16682971, PMID 16141072